Bacteroides sp. 2_2_4 (cgj-tang/MAMBO_MCMC_run): Arginine and proline metabolism
Organism: Bacteroides sp.
22 reactions and 27 genes.
The model file names no subsystems; reactions are grouped by the subsystem or pathway that their identifiers have in BiGG, VMH, KEGG or MetaCyc, so a group may be only a fragment of its pathway.

1. acetylornithine transaminase (ACOTA), EC 2.6.1.11
   N(2)-acetyl-L-ornithine + 2-Oxoglutarate <=> 2-acetamido-5-oxopentanoate + L-glutamate(1-)  (cytosol)
   Genes: 469590.5.peg.3434 [g51]

2. N-acetyl-g-glutamyl-phosphate reductase (AGPR), EC 1.2.1.38
   2-acetamido-5-oxopentanoate + NADP+ + phosphate <=> N-acetyl-L-gamma-glutamyl phosphate(3-) + H+ + NADPH  (cytosol)
   Genes: 469590.5.peg.3433 [g74]

3. N-acetylglutamate synthase (ACGS), EC 2.3.1.1
   Acetyl-CoA + L-glutamate(1-) => N-acetyl-L-glutamate(2-) + CoA + H+  (cytosol)
   Genes: 469590.5.peg.3431 [g39]

4. acetylglutamate kinase (ACGK), EC 2.7.2.8
   N-acetyl-L-glutamate(2-) + ATP => N-acetyl-L-gamma-glutamyl phosphate(3-) + ADP  (cytosol)
   Genes: 469590.5.peg.2755 [g38]

5. glutamate 5-kinase (GLU5K), EC 2.7.2.11
   ATP + L-glutamate(1-) => ADP + L-Glutamate 5-phosphate  (cytosol)
   Genes: 469590.5.peg.3465 [g364]

6. Glutamate-5-semialdehyde dehydrogenase, reversible (G5SDr), EC 1.2.1.41
   L-Glutamate 5-phosphate + H+ + NADPH <=> L-Glutamate 5-semialdehyde + NADP+ + phosphate  (cytosol)
   Genes: 469590.5.peg.3466 [g326]

7. L-glutamate 5-semialdehyde dehydratase (spontaneous) (G5SADs), EC 2.4.1.38
   L-Glutamate 5-semialdehyde => 1-Pyrroline-5-carboxylate + H2O + H+  (cytosol)

8. L-ProlineNADP+ 5-oxidoreductase (P5CRyr), EC 1.5.1.2
   NADP+ + L-proline <=> 1-Pyrroline-5-carboxylate + 2 H+ + NADPH  (cytosol)
   Genes: 469590.5.peg.3435 [g596] or 469590.5.peg.370 [g597]

9. argininosuccinate lyase (ARGSL), EC 4.3.2.1
   N(omega)-(L-Arginino)succinate <=> L-argininium(1+) + Fumarate  (cytosol)
   Genes: 469590.5.peg.3450 [g132] or 469590.5.peg.3970 [g67]

10. arginine decarboxylase (ARGDC), EC 4.1.1.19
   L-argininium(1+) + H+ => agmatinium(2+) + CO2  (cytosol)
   Genes: 0000000.0.peg.2756 [g127]

11. Agmantine deiminase (AGMD), EC 3.5.3.12
   agmatinium(2+) + H2O => N-Carbamoylputrescine + Ammonium  (cytosol)
   Genes: 0000000.0.peg.5624 [g73]

12. N-Carbamoylputrescine amidase (NCPTRCA), EC 3.5.1.53
   H2O + 2 H+ + N-Carbamoylputrescine => CO2 + Ammonium + Putrescine  (cytosol)
   Genes: 0000000.0.peg.5623 [g564]

13. carbamoyl-phosphate synthase (glutamine-hydrolysing) (CBPS), EC 6.3.5.5
   2 ATP + L-glutamine + H2O + Bicarbonate => 2 ADP + Carbamoyl phosphate + L-glutamate(1-) + 2 H+ + phosphate  (cytosol)
   Genes: (469590.5.peg.3786 [g187] and 469590.5.peg.3787 [g188]) or 469590.5.peg.3965 [g189]

14. N-acetylornithine carbamoyltransferase (ACOCT), EC 2.1.3.9
   N(2)-acetyl-L-ornithine + Carbamoyl phosphate => N-Acetyl-L-citrulline + phosphate  (cytosol)
   Genes: 469590.5.peg.3467 [g47]

15. N-succinyl-L-ornithine transcarbamylase (SUCORNTC), EC 2.1.3.11
   Carbamoyl phosphate + N2-Succinyl-L-ornithine => phosphate + N-succinyl-L-citrulline  (cytosol)

16. N-succinyl-L-citrulline desuccinylase (spontaneous) (SUCCITRDSs)
   H2O + N-succinyl-L-citrulline => L-citrulline + H+ + Succinate  (cytosol)

17. putative succinylornthine synthesis (hypothetical reaction) (HYPSUCORNS)
   Ornithine + Succinate => H2O + N2-Succinyl-L-ornithine  (cytosol)

18. L-erythro-4-Hydroxyglutamate:2-oxoglutarate aminotransferase (EHGLAT), EC 2.6.1.1
   2-Oxoglutarate + erythro-4-hydroxy-L-glutamate(1-) => 4-hydroxy-2-oxoglutarate(2-) + L-glutamate(1-)  (cytosol)
   Genes: 0000000.0.peg.2412 [g278] or 0000000.0.peg.3464 [g279] or 0000000.0.peg.4039 [g280] or 0000000.0.peg.5148 [g281] or 0000000.0.peg.5176 [g282] or 0000000.0.peg.542 [g283]

19. methylthioadenosine nucleosidase (MTAN), EC 3.2.2.16
   5-Methylthioadenosine + H2O => 5-Methylthio-D-ribose + Adenine  (cytosol)
   Genes: 0000000.0.peg.2079 [g76]

20. L-ProlineNAD+ 5-oxidoreductase (PRO1x), EC 1.5.1.2
   NAD+ + L-proline => 1-Pyrroline-5-carboxylate + 2 H+ + NADH  (cytosol)
   Genes: 0000000.0.peg.3435 [g666] or 0000000.0.peg.370 [g667]

21. Spermidine acetyltransferase (SPMDAT1), EC 2.3.1.57
   Acetyl-CoA + Spermidine => N(1)-acetylspermidinium(2+) + CoA + H+  (cytosol)
   Genes: 0000000.0.peg.2414 [g718]

22. Spermidine acetyltransferase (N8) (SPMDAT2), EC 2.3.1.57
   Acetyl-CoA + Spermidine => CoA + H+ + N(8)-acetylspermidinium(2+)  (cytosol)
   Genes: 0000000.0.peg.2414 [g718]

Genes: 469590.5.peg.2755, 469590.5.peg.3431, 469590.5.peg.3467, 469590.5.peg.3434, 0000000.0.peg.5624, 469590.5.peg.3433, 0000000.0.peg.2756, 469590.5.peg.3450, 469590.5.peg.3970, 469590.5.peg.3786, 469590.5.peg.3787, 469590.5.peg.3965, 0000000.0.peg.2412, 0000000.0.peg.3464, 0000000.0.peg.4039, 0000000.0.peg.5148, 0000000.0.peg.5176, 0000000.0.peg.542, 469590.5.peg.3466, 469590.5.peg.3465, 0000000.0.peg.2079, 0000000.0.peg.5623, 469590.5.peg.3435, 469590.5.peg.370, 0000000.0.peg.3435, 0000000.0.peg.370, 0000000.0.peg.2414